178339.10 (emmamglass/ProbioticsAndWomensHealth): Tyrosine metabolism
Organism: Pauljensenia hongkongensis
5 reactions and 4 genes.
The model file names no subsystems; reactions are grouped by the subsystem or pathway that their identifiers have in BiGG, VMH, KEGG or MetaCyc, so a group may be only a fragment of its pathway.
Gene identifiers with a prefix, such as aac:Aaci_0337, appear to be sequence matches in KEGG and can belong to other species.

1. 5-Oxopent-3-ene-1,2,5-tricarboxylate carboxy-lyase, EC 4.1.1.68
   5-Carboxy-2-oxohept-3-enedioate + H+ → 2-Hydroxyhepta-2,4-dienedioate + CO2  (cytosol)
   Genes: aac:Aaci_0337

2. rxn02885, EC 5.3.2.M1, 5.3.3.-
   2-Oxohept-3-enedioate ⇌ 2-Hydroxyhepta-2,4-dienedioate  (cytosol)
   Genes: aac:Aaci_0337

3. 3,4-Dihydroxyphenylglycolaldehyde Reductase, EC 1.1.1.1
   3,4-Dihydroxymandelaldehyde + NADH + H+ ⇌ 3,4-Dihydroxyphenylethyleneglycol + NAD  (cytosol)
   Genes: blf:BLIF_0541 or afs:AFR_08615

4. 3,4-Dihydroxy-L-Phenylalanine:Oxygen 4,5-Oxidoreductase (Recyclizing), EC 1.13.11.-, 1.13.11.29
   L-Dopa + O2 → 4-(L-Alanin-3-yl)-2-hydroxy-cis,cis-muconate 6-semialdehyde + H+  (cytosol)
   Genes: mtv:RVBD_0781

5. 4-Hydroxyphenylpyruvate:oxygen oxidoreductase (decarboxylating), EC 1.2.3.13
   2 p-hydroxyphenylpyruvate + O2 → 2 4-Hydroxyphenylacetate + 2 CO2  (cytosol)

Genes: aac:Aaci_0337, blf:BLIF_0541, afs:AFR_08615, mtv:RVBD_0781